1965570.0 (lanl/friendlyNets): Nitrogen metabolism
Organism: Anaeromassilibacillus sp. An172
3 reactions and 1 gene.
The model file names no subsystems; reactions are grouped by the subsystem or pathway that their identifiers have in BiGG, VMH, KEGG or MetaCyc, so a group may be only a fragment of its pathway.

1. ammonia:NAD+ oxidoreductase, EC 1.7.1.10, 1.7.99.1
   H2O + NAD + NH3 <=> Hydroxylamine + NADH + 2 H+  (cytosol)
   Genes: WP_204245197.1

2. carbamate hydro-lyase, EC 3.5.1.110, 4.2.1.104
   Carbamate + 2 H+ => CO2 + NH3  (cytosol)

3. ammonia:ferricytochrome-c oxidoreductase, EC 1.7.2.2
   6 Cytochrome c2+ + 8 H+ + Nitrite => 6 Cytochrome c3+ + 2 H2O + NH3  (cytosol)